AGORA2 Streptococcus agalactiae MRI Z1 204: Nucleotide sugar metabolism
Organism: Streptococcus agalactiae MRI Z1 204
4 reactions and 9 genes.

1. CDP-3,6-dideoxy-D-glucose 2-epimerase (DDOGE)
   CDP-3,6-dideoxy-D-glucose <=> CDP-3,6-dideoxy-D-mannose  (cytosol)
   Genes: WP_000717643.1 or SAG0117_RS0101425

2. Glucose-1-Phosphate Thymidylyltransferase (G1PTT), EC 2.7.7.24
   dTTP + D-Glucose 1-phosphate + H+ => dTDP-glucose(2-) + Diphosphate  (cytosol)
   Genes: SAG0117_RS0100150 or WP_000676115.1

3. DTDPglucose 4, 6-Dehydratase (TDPGDH), EC 4.2.1.46
   dTDP-glucose(2-) => dTDP-4-dehydro-6-deoxy-alpha-D-glucose(2-) + H2O  (cytosol)
   Genes: SAG0117_RS0100165 or WP_000277598.1 or SAG0117_RS0106575

4. ATP:D-ribose-5-phosphate 1-phosphotransferase (R5PPT)
   ATP + alpha-D-Ribose 5-phosphate <=> ADP + H+ + D-Ribose 1,5-bisphosphate  (cytosol)
   Genes: QOR44_RS05390 or SAG0117_RS0103490

Genes: WP_000717643.1, SAG0117_RS0101425, SAG0117_RS0100150, WP_000676115.1, QOR44_RS05390, SAG0117_RS0103490, SAG0117_RS0100165, WP_000277598.1, SAG0117_RS0106575